mCADRE_iMiceBrain (BaloniLab/iMiceBrain): Hyaluronan metabolism
Organism: Mus musculus
5 reactions and 7 genes.

reaction | equation | compartment | EC | gene rule | PMID
GLCAASE8ly: Beta-glucuronidase, lysosomal | H2O + Hyaluronan → D-Glucuronate + Hyaluronan Degradation Product 1 | lysosome | - | Gusb or Hyal3 | -
NACHEX27ly: Beta-N-acetylhexosaminidase, lysosomal | H2O + Hyaluronan Degradation Product 1 → N-Acetyl-D-Glucosamine + Hyaluronan Biosynthesis, Precursor 1 | lysosome | - | (Hexa and Hexb) or Hexa or Hexb | -
GLCAASE9ly: Beta-glucuronidase, lysosomal | 2 H2O + Hyaluronan Biosynthesis, Precursor 1 → N-Acetyl-D-Glucosamine + D-Glucuronate | lysosome | - | Gusb | -
HAS1: Hyaluronan synthase | Uridine-5'-Diphosphate-N-Acetyl-Alpha-D-Glucosamine [cytoplasm] + Uridine-5'-Diphosphate-Glucuronate [cytoplasm] → 2 H+ [cytoplasm] + 2 Uridine Diphosphate [cytoplasm] + Hyaluronan Biosynthesis, Precursor 1 [extracellular] | several | - | Has3 or Has1 or Has2 | -
HAS2: Hyaluronan synthase | Hyaluronan Biosynthesis, Precursor 1 [extracellular] + Uridine-5'-Diphosphate-N-Acetyl-Alpha-D-Glucosamine [cytoplasm] + Uridine-5'-Diphosphate-Glucuronate [cytoplasm] → 2 H+ [cytoplasm] + 2 Uridine Diphosphate [cytoplasm] + Hyaluronan [extracellular] | several | - | Has3 or Has1 or Has2 | -

Genes: Gusb, Hyal3, Has3, Has1, Has2, Hexa, Hexb